Valine, leucine, and isoleucine metabolism in Methanosarcina barkeri str. Fusaro
Subsystem of Methanosarcina barkeri str. Fusaro (matthiaskoenig/cy3sbml), a genome-scale metabolic model of Methanosarcina barkeri str. Fusaro. It holds 14 reactions.
The model file names no subsystems; reactions are grouped by the subsystem or pathway that their identifiers have in BiGG, VMH, KEGG or MetaCyc, so a group may be only a fragment of its pathway.

reaction | equation | compartment | EC | gene rule | PMID
2-aceto-2-hydroxybutanoate synthase | Pyruvate + H+ + 2-Oxobutanoate => CO2 + (S)-2-Aceto-2-hydroxybutanoate | cytosol | 2.2.1.6 | - | -
ketol-acid reductoisomerase (2-Acetolactate) | (S)-2-Aceto-2-hydroxybutanoate + H+ + NADPH <=> (R)-2,3-Dihydroxy-3-methylpentanoate + NADP+ | cytosol | 1.1.1.86 | - | -
Dihydroxy-acid dehydratase (2,3-dihydroxy-3-methylpentanoate) | (R)-2,3-Dihydroxy-3-methylpentanoate => H2O + (S)-3-Methyl-2-oxopentanoate | cytosol | 4.2.1.9 | - | -
isoleucine transaminase | L-Isoleucine + 2-Oxoglutarate <=> L-Glutamate + (S)-3-Methyl-2-oxopentanoate | cytosol | 2.6.1.42 | - | -
R leucine - transaminase | L-Leucine + 2-Oxoglutarate <=> L-Glutamate + 4-Methyl-2-oxopentanoate | cytosol | 2.6.1.42, 2.6.1.6, 2.6.1.67 | - | -
valine transaminase | 2-Oxoglutarate + L-Valine <=> L-Glutamate + 3-Methyl-2-oxobutanoate | cytosol | 2.6.1.42, 2.6.1.6 | - | -
2-isopropylmalate synthase | H2O + 3-Methyl-2-oxobutanoate + Acetyl-CoA => H+ + 3-Carboxy-3-hydroxy-4-methylpentanoate + CoA | cytosol | 2.3.3.13 | - | -
2-isopropylmalate hydratase | H2O + 2-Isopropylmaleate <=> 3-Carboxy-3-hydroxy-4-methylpentanoate | cytosol | 4.2.1.33 | - | -
acetolactate synthase | 2 Pyruvate + H+ => CO2 + (S)-2-Acetolactate | cytosol | 2.2.1.6 | - | -
ketol-acid reductoisomerase (2,3-dihydroxy-3-methylbutanoate) | (R)-2,3-Dihydroxy-3-methylbutanoate + NADP+ <=> NADPH + H+ + (S)-2-Acetolactate | cytosol | 1.1.1.383, 1.1.1.86 | - | -
dihydroxy-acid dehydratase (2,3-dihydroxy-3-methylbutanoate) | (R)-2,3-Dihydroxy-3-methylbutanoate => H2O + 3-Methyl-2-oxobutanoate | cytosol | 4.2.1.9 | - | -
3-isopropylmalate dehydrogenase | 3-Carboxy-2-hydroxy-4-methylpentanoate + NAD+ => 3-Carboxy-4-methyl-2-oxopentanoate + H+ + NADH | cytosol | 1.1.1.85 | - | -
2-Oxo-4-methyl-3-carboxypentanoate decarboxylation | 3-Carboxy-4-methyl-2-oxopentanoate + H+ => CO2 + 4-Methyl-2-oxopentanoate | cytosol | 1.1.1.85 | - | -
3-isopropylmalate dehydratase | 3-Carboxy-2-hydroxy-4-methylpentanoate <=> H2O + 2-Isopropylmaleate | cytosol | 4.2.1.33 | - | -